One subsystem of SRR9222354.asm1 (Gibbons-Lab/2021_microbiome_course_data), a genome-scale metabolic model of an organism or community that the file does not name: 13 reactions and 12 genes.
The model file names no subsystems; reactions are grouped by the subsystem or pathway that their identifiers have in BiGG, VMH, KEGG or MetaCyc, so a group may be only a fragment of its pathway.

reaction | equation | compartment | EC | gene rule | PMID
Alkaline phosphatase  Dihydroneopterin | 2-Amino-4-hydroxy-6-(erythro-1,2,3-trihydroxypropyl)dihydropteridine triphosphate + 3 H2O -> Dihydroneopterin + 2 H+ + 3 Phosphate | cytosol | 3.1.3.1 | k79_110_72 or k79_16_58 | -
Folate reductase | Folate + NADPH + H+ -> 7,8-Dihydrofolate + NADP+ | cytosol | 1.5.1.3 | k79_67_53 | -
Formate-tetrahydrofolate ligase | ATP + Formate + 5,6,7,8-Tetrahydrofolate -> 10-Formyltetrahydrofolate + ADP + Phosphate | cytosol | 6.3.4.3 | k79_62_14 or k79_83_12 | -
Methenyltetrahydrofolate cyclohydrolase | H2O + 5,10-Methenyltetrahydrofolate <-> 10-Formyltetrahydrofolate + H+ | cytosol | 1.5.1.15, 3.5.4.9 | k79_62_14 or k79_83_12 | -
Glycolaldehyde dehydrogenase | Glycolaldehyde + H2O + NAD+ -> Glycolate + 2 H+ + NADH | cytosol | 1.2.1.21 | k79_110_63 | -
Glycine Cleavage System | Glycine + NAD+ + 5,6,7,8-Tetrahydrofolate -> CO2 + 5,10-Methylenetetrahydrofolate + NADH + Ammonium | cytosol | 1.4.4.2, 1.8.1.4, 2.1.2.10 | k79_93_173 | -
Methylenetetrahydrofolate dehydrogenase (NADP) | 5,10-Methylenetetrahydrofolate + NADP+ <-> 5,10-Methenyltetrahydrofolate + NADPH | cytosol | 1.5.1.5 | k79_62_14 or k79_83_12 | -
Methenyltetrahydrofolate cyclohydrolase | H2O + 5,10-Methenyltetrahydrofolate -> 10-Formyltetrahydrofolate + H+ | cytosol | 1.5.1.15, 3.5.4.9 | k79_62_14 | -
Tetrahydrofolate aminomethyltransferase | H2O + 5,10-Methenyltetrahydrofolate -> 5-Formyltetrahydrofolate + H+ | cytosol | 2.1.2.10 | k79_62_13 | -
5 formethyltetrahydrofolate cyclo ligase | 5-Formyltetrahydrofolate + ATP -> ADP + 5,10-Methenyltetrahydrofolate + Phosphate | cytosol | 6.3.3.2 | k79_41_21 | -
Methylenetetrahydrofolate dehydrogenase  NAD | 5,10-Methylenetetrahydrofolate + NAD+ -> 5,10-Methenyltetrahydrofolate + NADH | cytosol | 1.5.1.15 | k79_62_14 | -
2-amino-4-hydroxy-6-hydroxymethyldihydropteridine diphosphokinase | 2 Amino 4 hydroxy 6 hydroxymethyl 7 8 dihydropteridine + ATP -> 2 Amino 4 hydroxy 6 hydroxymethyl 7 8 dihydropteridine diphosphate + AMP + H+ | cytosol | - | k79_113_97 or k79_20_26 or k79_20_28 | -
Dihydropteroate synthase | 2 Amino 4 hydroxy 6 hydroxymethyl 7 8 dihydropteridine diphosphate + 4-Aminobenzoate -> Dihydropteroate + Diphosphate | cytosol | 2.5.1.15 | k79_20_26 | -

Subsystem: Folate Metabolism